B22L (wtscott31/megasphaera-mjr8396c-gem): UMP biosynthesis II
Organism: an organism or community that the file does not name
11 reactions and 8 genes.

reaction | equation | compartment | EC | gene rule | PMID
rxn00414_c0: hydrogen-carbonate:L-glutamine amido-ligase (ADP-forming, carbamate-phosphorylating) | H2O + 2 ATP + L-Glutamine + H2CO3 → Phosphate + 2 H+ + 2 ADP + L-Glutamate + Carbamoylphosphate | cytosol | 6.3.5.5 | NZ_CP007443_1_556 and NZ_CP007443_1_557 | -
rxn01018_c0: Carbamoyl-phosphate:L-aspartate carbamoyltransferase | Carbamoylphosphate + L-Aspartate ⇌ Phosphate + H+ + N-Carbamoyl-L-aspartate | cytosol | 2.1.3.2 | NZ_CP007443_1_814 | -
rxn01465_c0: (S)-Dihydroorotate amidohydrolase | H2O + S-Dihydroorotate ⇌ H+ + N-Carbamoyl-L-aspartate | cytosol | 3.5.2.3 | NZ_CP007443_1_816 | -
rxn07456_c0: rxn07456 | 2 ATP + NH3 + H2CO3 → Phosphate + 2 H+ + 2 ADP + Carbamoylphosphate | cytosol | 6.3.5.5 | NZ_CP007443_1_556 and NZ_CP007443_1_557 | -
rxn08335_c0: (S)-dihydroorotate:quinone oxidoreductase | S-Dihydroorotate + Ubiquinone-8 → Orotate + Ubiquinol-8 | cytosol | 1.3.98.1 | - | -
rxn01362_c0: Orotidine-5'-phosphate:diphosphate phospho-alpha-D-ribosyl-transferase | PRPP + Orotate → PPi + H+ + Orotidylic acid | cytosol | 2.4.2.10 | NZ_CP007443_1_820 | -
rxn00710_c0: orotidine-5'-phosphate carboxy-lyase (UMP-forming) | H+ + Orotidylic acid → CO2 + UMP | cytosol | 4.1.1.23 | NZ_CP007443_1_558 or NZ_CP007443_1_817 | -
rxn08336_c0: dihydroorotic acid (menaquinone-8) | S-Dihydroorotate + Menaquinone 8 → Orotate + Menaquinol 8 | cytosol | 1.3.98.1 | NZ_CP007443_1_819 | -
rxn11759_c0: 5-fluorouridine monophosphate:diphosphate phospho-alpha-D-ribosyl-transferase | PRPP + 5-FU → PPi + 5-Fluorouridine monophosphate | cytosol | 2.4.2.10 | NZ_CP007443_1_820 | -
rxn13251_c0: Fumarate dependent DHORD | Fumarate + S-Dihydroorotate → Succinate + Orotate | cytosol | 1.3.98.1 | NZ_CP007443_1_819 | -
rxn27812_c0: Dihydroorotate dehydrogenase | O2 + S-Dihydroorotate → H2O2 + Orotate | cytosol | 1.3.98.1 | NZ_CP007443_1_819 | -